One subsystem of AGORA2 Campylobacter jejuni subsp jejuni P110B, a genome-scale metabolic model of Campylobacter jejuni subsp jejuni P110B, version 2.01: 4 reactions and 3 genes.

1. biuret amidohydrolase
   Biuret + H2O <-> Allophanate + Ammonium  (cytosol)
   Genes: WP_002851936.1 or CJJP110B_RS0108265

2. Biuret amidohydrolase
   Biuret + H2O + H+ <-> CO2 + Ammonium + Urea  (cytosol)
   Genes: WP_002851936.1 or CJJP110B_RS0108265

3. 4-(Ethylamino)-2-hydroxy-6-(isopropylamino)-1,3,5-triazine ethylaminohydrolase
   H2O + H+ + Hydroxyatrazine <-> Ethylamine + N-Isopropylammelide  (cytosol)
   Genes: WP_019260307.1

4. 4-(Ethylamino)-2-hydroxy-6-(isopropylamino)-1,3,5-triazine ethylaminohydrolase
   2-Chloro-4-hydroxy-6-amino-1,3,5-triazine + H2O <-> Hydrochloric Acid + Ammelide  (cytosol)
   Genes: WP_019260307.1

Subsystem: Atrazine degradation